EMBL GEMs Leuconostoc carnosum JB16: Inorganic Ion Transport and Metabolism
Organism: Leuconostoc carnosum JB16
14 reactions and 4 genes.
The model file names no subsystems; reactions are grouped by the subsystem or pathway that their identifiers have in BiGG, VMH, KEGG or MetaCyc, so a group may be only a fragment of its pathway.

1. Cadmium (+2) transport in via permease (no H+) (CD2tpp)
   Cadmium [periplasm] => Cadmium [cytosol]

2. Chloride transport out via proton antiport (2:1) (periplasm) (CLt3_2pp)
   H+ [cytosol] + 2 Chloride [periplasm] => 2 Chloride [cytosol] + H+ [periplasm]
   Genes: Q5R05_RS09440 [WP_013102145_1]

3. Iron (II) transport via ABC system (periplasm) (FE2abcpp)
   ATP [cytosol] + H2O [cytosol] + Fe2+ [periplasm] => ADP [cytosol] + Fe2+ [cytosol] + H+ [cytosol] + Phosphate [cytosol]
   Genes: Q5R05_RS01280 [WP_014973751_1] or WP_014974870.1

4. Fe-enterobactin transport via ABC system (periplasm) (FEENTERabcpp), EC 3.6.3.34
   ATP [cytosol] + H2O [cytosol] + Fe-enterobactin [periplasm] => ADP [cytosol] + Fe-enterobactin [cytosol] + H+ [cytosol] + Phosphate [cytosol]

5. Fe-enterobactin reduction (Fe(III)-unloading) (FEENTERR2)
   2 Fe-enterobactin + Reduced FMN => 2 Enterochelin + 2 Fe2+ + FMN + 2 H+  (cytosol)

6. Enterochelin transport (secretion periplasm) (FEENTERtex)
   Enterochelin [periplasm] + H+ [periplasm] => H+ [cytosol] + Enterochelin [extracellular space]

7. Magnesium (Mg+2) transport in/out via proton antiport (periplasm) (MG2t3_2pp)
   2 H+ [cytosol] + Magnesium [periplasm] <=> Magnesium [cytosol] + 2 H+ [periplasm]

8. Magnesium (Mg+2) ABC transporter (ubtake, periplasm) (MG2uabcpp), EC 3.6.3.2
   ATP [cytosol] + H2O [cytosol] + Magnesium [periplasm] => ADP [cytosol] + H+ [cytosol] + Magnesium [cytosol] + Phosphate [cytosol]
   Genes: WP_014973886.1

9. Ammonia reversible transport (periplasm) (NH4tpp)
   Ammonium [periplasm] <=> Ammonium [cytosol]
   Genes: none (spontaneous)

10. Nickle (Ni+2) transport out via proton antiport (periplasm) (NI2t3pp)
   Nickel [cytosol] + H+ [periplasm] => H+ [cytosol] + Nickel [periplasm]

11. Phosphate reversible transport via symport (periplasm) (PIt2rpp)
   H+ [periplasm] + Phosphate [periplasm] <=> H+ [cytosol] + Phosphate [cytosol]

12. Salmochelin S4 Fe III transport via ABC system periplasm (SALCHS4FEabcpp)
   ATP [cytosol] + H2O [cytosol] + Salmochelin-S4-Fe-III [periplasm] => ADP [cytosol] + H+ [cytosol] + Phosphate [cytosol] + Salmochelin-S4-Fe-III [cytosol]

13. Salmochelin S4 Fe III reduction Fe III unloading (SALCHS4FER2)
   Reduced FMN + 2 Salmochelin-S4-Fe-III => 2 Fe2+ + FMN + 2 H+ + 2 Salmochelin-S4  (cytosol)

14. Salmochelin S4 transport secretion periplasm (SALCHS4tex)
   H+ [periplasm] + Salmochelin-S4 [periplasm] => H+ [cytosol] + Salmochelin-S4 [extracellular space]

Genes: Q5R05_RS09440, Q5R05_RS01280, WP_014974870.1, WP_014973886.1